Glutathione metabolism in Ruminococcus champanellensis (strain DSM 18848 / JCM 17042 / 18P13)
Subsystem of Path2Models BMID000000142695, a genome-scale metabolic model of Ruminococcus champanellensis (strain DSM 18848 / JCM 17042 / 18P13). It holds 4 reactions and 2 genes.
The model assigns no subsystems; reactions are grouped by the KEGG pathway of their KEGG reaction, so a group may be only a fragment of its pathway. Arrows are two-way because the pipeline did not curate directions.

reaction | equation | compartment | EC | gene rule | PMID
S-adenosylmethioninamine:spermidine 3-aminopropyltransferase | H(+) + 5'-S-methyl-5'-thioadenosine + spermine(4+) <-> spermidine(3+) + S-adenosylmethioninaminium | intracellular | 2.5.1.16, 2.5.1.22 | speE | -
S-adenosylmethioninamine:putrescine 3-aminopropyltransferase | H(+) + spermidine(3+) + 5'-S-methyl-5'-thioadenosine <-> putrescine + S-adenosylmethioninaminium | intracellular | 2.5.1.16 | speE | -
S-adenosylmethioninamine:cadaverine 3-aminopropyltransferase | H(+) + 5'-S-methyl-5'-thioadenosine + aminopropylcadaverine <-> S-adenosylmethioninaminium + cadaverine | intracellular | 2.5.1.16 | speE | -
Isocitrate:NADP+ oxidoreductase (decarboxylating) | CO(2) + 2-oxoglutarate + NADPH <-> NADP(+) + isocitrate(3-) | intracellular | 1.1.1.42 | RUM_RS10205 | -